Thiamine metabolism in Saccharomyces cerevisiae S288C
Subsystem of Model Exported from COBRA Toolbox (hongzhonglu/yeast_GEM_multi_omics_analysis), a genome-scale metabolic model of Saccharomyces cerevisiae S288C. It holds 8 reactions and 5 genes.

reaction | equation | compartment | EC | gene rule | PMID
4-amino-5-hydroxymethyl-2-methylpyrimidine synthetase | 5'-phosphoribosyl-5-aminoimidazole -> 4-amino-5-hydroxymethyl-2-methylpyrimidine + glycolaldehyde + H+ + phosphate | cytoplasm | - | THI5 [YFL058W] | -
hydroxymethylpyrimidine kinase (ATP) | 4-amino-5-hydroxymethyl-2-methylpyrimidine + ATP -> 4-amino-2-methyl-5-phosphomethylpyrimidine + ADP + H+ | cytoplasm | - | THI20 [YOL055C] or THI21 [YPL258C] or THI22 [YPR121W] | -
phosphomethylpyrimidine kinase | 4-amino-2-methyl-5-phosphomethylpyrimidine + ATP -> 4-amino-2-methyl-5-diphosphomethylpyrimidine + ADP | cytoplasm | - | THI20 [YOL055C] or THI21 [YPL258C] or THI22 [YPR121W] | -
thiamine-phosphate diphosphorylase | 4-amino-2-methyl-5-diphosphomethylpyrimidine + 4-methyl-5-(2-phosphonooxyethyl)thiazole + H+ -> diphosphate + TMP | cytoplasm | - | THI6 [YPL214C] | -
thiamine-phosphate kinase | ATP + TMP -> ADP + TDP | cytoplasm | - | - | -
thiaminase | H2O + thiamine -> 4-amino-5-hydroxymethyl-2-methylpyrimidine + 5-(2-hydroxyethyl)-4-methylthiazole + H+ | cytoplasm | - | - | -
thiazole phosphate synthesis (ribose 5-phosphate) | H+ + L-cysteine + L-glycine + O-acetyl-L-homoserine + ribose-5-phosphate -> 4-methyl-5-(2-phosphonooxyethyl)thiazole + acetate + ammonium + CO2 + gamma-aminobutyrate + 3 H2O + pyruvate | cytoplasm | - | - | -
thiazole phosphate synthesis (xylulose 5-phosphate) | D-xylulose 5-phosphate + H+ + L-cysteine + L-glycine + O-acetyl-L-homoserine -> 4-methyl-5-(2-phosphonooxyethyl)thiazole + acetate + ammonium + CO2 + gamma-aminobutyrate + 3 H2O + pyruvate | cytoplasm | - | - | -

Genes: THI20, THI21, THI22, THI6, THI5